# Metabolic pathways - Paenarthrobacter aurescens (part 6 of 7)
KEGG pathway aau01100
Organism: Paenarthrobacter aurescens (Prokaryotes > Bacteria > Actinomycetota > Paenarthrobacter)
Projected from a reference pathway through KEGG orthologs, so not all of it need apply to this organism.

## Further reactions
  CTP <=> CMP. CTP + H2O <=> CMP + Diphosphate (R00515, EC 3.6.1.-). Catalysed by nucleoside triphosphate pyrophosphatase: maf (AAur_1411).
  CMP <=> Cytidine. CMP + H2O <=> Cytidine + Orthophosphate (R00511, EC 3.1.3.5). Catalysed by 5'-nucleotidase: AAur_0843, AAur_pTC10244; 5'-nucleotidase: AAur_0551.
  Cytidine <=> Uridine. Cytidine + H2O <=> Uridine + Ammonia (R01878, EC 3.5.4.5). Catalysed by cytidine deaminase: cdd (AAur_1257).
  Uridine <=> Uracil. Uridine + H2O <=> Uracil + D-Ribose (R01080, EC 3.2.2.3). Catalysed by inosine/uridine nucleosidase: AAur_3646.
  Uracil <=> Cytosine. Cytosine + H2O <=> Uracil + Ammonia (R00974, EC 3.5.4.1). Catalysed by cytosine/creatinine deaminase: AAur_1110.
  CMP <=> Cytidine. ATP + Cytidine <=> ADP + CMP (R00513, EC 2.7.1.48). Catalysed by uridine kinase: AAur_3502.
  CMP <=> Cytidine. UTP + Cytidine <=> UDP + CMP (R00516). Catalysed by uridine kinase: AAur_3502.
  CMP <=> Cytidine. GTP + Cytidine <=> GDP + CMP (R00517, EC 2.7.1.48). Catalysed by uridine kinase: AAur_3502.
  CMP <=> Cytidine. dATP + Cytidine <=> dADP + CMP (R01548). Catalysed by uridine kinase: AAur_3502.
  CMP <=> Cytidine. dGTP + Cytidine <=> dGDP + CMP (R02091). Catalysed by uridine kinase: AAur_3502.
  CMP <=> Cytidine. dCTP + Cytidine <=> dCDP + CMP (R02371). Catalysed by uridine kinase: AAur_3502.
  CMP <=> Cytidine. dUTP + Cytidine <=> dUDP + CMP (R02372). Catalysed by uridine kinase: AAur_3502.
  CDP <=> CMP. ATP + CMP <=> ADP + CDP (R00512, EC 2.7.4.25). Catalysed by CMP/dCMP kinase: cmk (AAur_1674).
  dCTP <=> dUTP. dCTP + H2O <=> dUTP + Ammonia (R02325, EC 3.5.4.13). Catalysed by dCTP deaminase: dcd (AAur_3686).
  dUDP <=> dUMP. ATP + dUMP <=> ADP + dUDP (R02098, EC 2.7.4.9). Catalysed by dTMP kinase: tmk, AAur_3476.
  L-3-Aminobutyryl-CoA <=> Crotonoyl-CoA. L-3-Aminobutyryl-CoA <=> Crotonoyl-CoA + Ammonia (R03030, EC 4.3.1.14). Catalysed by 3-aminobutyryl-CoA ammonia-lyase: AAur_pTC10059.
  Cadaverine <=> 5-Aminopentanal. Cadaverine + H2O + Oxygen <=> 5-Aminopentanal + Ammonia + Hydrogen peroxide (R06740, EC 1.4.3.21). Catalysed by primary-amine oxidase: AAur_0579, maoII (AAur_1378), AAur_pTC20082, AAur_pTC20192.
  L-Serine <=> Dehydroalanine. L-Serine <=> Dehydroalanine + H2O (R00590, EC 4.3.1.17). Catalysed by L-serine dehydratase: sdaA.
  L-Serine <=> L-Cysteine. L-Serine + Hydrogen sulfide <=> L-Cysteine + H2O (R00891, EC 4.2.1.22). Catalysed by cystathionine beta-synthase: AAur_3038, AAur_3658.
  L-Serine <=> 5,10-Methylenetetrahydromethanopterin. L-Serine + 5,6,7,8-Tetrahydromethanopterin <=> 5,10-Methylenetetrahydromethanopterin + Glycine + H2O (R09099, EC 2.1.2.1). Catalysed by glycine hydroxymethyltransferase: glyA.
  D-Glycerate <=> 2-Hydroxy-3-oxopropanoate. D-Glycerate + NAD+ <=> 2-Hydroxy-3-oxopropanoate + NADH + H+ (R01745, EC 1.1.1.60). Catalysed by 2-hydroxy-3-oxopropionate reductase: AAur_2423, AAur_3507.
  D-Glycerate <=> 2-Hydroxy-3-oxopropanoate. D-Glycerate + NADP+ <=> 2-Hydroxy-3-oxopropanoate + NADPH + H+ (R01747, EC 1.1.1.60). Catalysed by 2-hydroxy-3-oxopropionate reductase: AAur_2423, AAur_3507.
  Chitin <=> N-Acetyl-D-glucosamine. Chitin + H2O <=> N-Acetyl-D-glucosamine + Chitin (R01206, EC 3.2.1.14). Catalysed by chitinase: AAur_3218.
  Chitin <=> Chitobiose. Chitin + H2O <=> Chitobiose + Chitin (R02334, EC 3.2.1.14). Catalysed by chitinase: AAur_3218.
  Chitobiose <=> N-Acetyl-D-glucosamine. Chitobiose + H2O <=> 2 N-Acetyl-D-glucosamine (R00022, EC 3.2.1.52). Catalysed by beta-N-acetylhexosaminidase: AAur_2746, AAur_4075; hexosaminidase: nahA.
  Uroporphyrinogen I <=> Coproporphyrinogen I. Uroporphyrinogen I <=> Coproporphyrinogen I + 4 CO2 (R04972, EC 4.1.1.37). Catalysed by uroporphyrinogen decarboxylase: hemE.
  Heme <=> Heme O. Heme + H2O + trans,trans-Farnesyl diphosphate <=> Heme O + Diphosphate (R07411, EC 2.5.1.141). Catalysed by heme o synthase: cyoE (AAur_2098).
  Heme O <=> Heme A. Heme O + H2O + 2 Acceptor <=> Heme A + 2 Reduced acceptor (R07412, EC 1.17.99.9). Catalysed by heme a synthase: AAur_2100.
  Hydroxyproline <=> L-1-Pyrroline-3-hydroxy-5-carboxylate. Hydroxyproline + NAD+ <=> L-1-Pyrroline-3-hydroxy-5-carboxylate + NADH + H+ (R03291, EC 1.5.1.2). Catalysed by pyrroline-5-carboxylate reductase: proC.
  Hydroxyproline <=> L-1-Pyrroline-3-hydroxy-5-carboxylate. Hydroxyproline + NADP+ <=> L-1-Pyrroline-3-hydroxy-5-carboxylate + NADPH + H+ (R03293, EC 1.5.1.2). Catalysed by pyrroline-5-carboxylate reductase: proC.
  alpha-D-Ribose 1-phosphate <=> D-Ribose 5-phosphate (R01057, EC 5.4.2.2). Catalysed by phosphoglucomutase: pgm.
  UMP <=> UTP. UTP + H2O <=> UMP + Diphosphate (R00662, EC 3.6.1.-). Catalysed by nucleoside triphosphate pyrophosphatase: maf.
  UMP <=> Uridine. UMP + H2O <=> Uridine + Orthophosphate (R00963, EC 3.1.3.5). Catalysed by 5'-nucleotidase: AAur_0843, AAur_pTC10244; 5'-nucleotidase: AAur_0551.
  UMP <=> Uracil. UMP + Diphosphate <=> Uracil + 5-Phospho-alpha-D-ribose 1-diphosphate (R00966, EC 2.4.2.9). Catalysed by uracil phosphoribosyltransferase: upp (AAur_0795); pyrimidine operon attenuation protein / uracil phosphoribosyltransferase: pyrR (AAur_2270).
  UMP <=> Uridine. UTP + Uridine <=> UDP + UMP (R00967). Catalysed by uridine kinase: AAur_3502.
  UMP <=> Uridine. GTP + Uridine <=> GDP + UMP (R00968, EC 2.7.1.48). Catalysed by uridine kinase: AAur_3502.
  UMP <=> Uridine. ITP + Uridine <=> IDP + UMP (R00970). Catalysed by uridine kinase: AAur_3502.
  UMP <=> Uridine. dGTP + Uridine <=> dGDP + UMP (R01880). Catalysed by uridine kinase: AAur_3502.
  UMP <=> Uridine. dTTP + Uridine <=> dTDP + UMP (R02097). Catalysed by uridine kinase: AAur_3502.
  UMP <=> Uridine. dCTP + Uridine <=> dCDP + UMP (R02327). Catalysed by uridine kinase: AAur_3502.
  UMP <=> Uridine. dUTP + Uridine <=> dUDP + UMP (R02332). Catalysed by uridine kinase: AAur_3502.
  Thiamin diphosphate <=> Thiamin monophosphate. Thiamin diphosphate + H2O <=> Thiamin monophosphate + Orthophosphate (R00615, EC 3.6.1.-). Catalysed by ribosome biogenesis GTPase / thiamine phosphate phosphatase: AAur_2644, rsgA.
  Thiamin diphosphate <=> Thiamin triphosphate. Thiamin diphosphate + ADP <=> Thiamin triphosphate + AMP (R11319, EC 2.7.4.3). Catalysed by adenylate kinase: adk.
  1-Phosphatidyl-D-myo-inositol <=> Inositol 1-phosphate. 1-Phosphatidyl-D-myo-inositol + H2O <=> Inositol 1-phosphate + 1,2-Diacyl-sn-glycerol (R03332, EC 3.1.4.3). Catalysed by phospholipase C: AAur_3036.
  Inositol 1-phosphate <=> myo-Inositol. Inositol 1-phosphate + H2O <=> myo-Inositol + Orthophosphate (R01185, EC 3.1.3.25). Catalysed by myo-inositol-1(or 4)-monophosphatase: AAur_1040, suhB.
  myo-Inositol <=> 2,4,6/3,5-Pentahydroxycyclohexanone. myo-Inositol + NAD+ <=> 2,4,6/3,5-Pentahydroxycyclohexanone + NADH + H+ (R01183, EC 1.1.1.18). Catalysed by myo-inositol 2-dehydrogenase / D-chiro-inositol 1-dehydrogenase: AAur_1982, AAur_1991, AAur_1993, AAur_1994.
  2,4,6/3,5-Pentahydroxycyclohexanone <=> 3D-3,5/4-Trihydroxycyclohexane-1,2-dione. 2,4,6/3,5-Pentahydroxycyclohexanone <=> 3D-3,5/4-Trihydroxycyclohexane-1,2-dione + H2O (R02782, EC 4.2.1.44). Catalysed by inosose dehydratase: AAur_1981.
  3D-3,5/4-Trihydroxycyclohexane-1,2-dione <=> 5-Deoxy-D-glucuronate. 3D-3,5/4-Trihydroxycyclohexane-1,2-dione + H2O <=> 5-Deoxy-D-glucuronate (R08603, EC 3.7.1.22). Catalysed by 3D-(3,5/4)-trihydroxycyclohexane-1,2-dione acylhydrolase (decyclizing): AAur_1979.
  5-Deoxy-D-glucuronate <=> 2-Deoxy-5-keto-D-gluconic acid (R08503, EC 5.3.1.30). Catalysed by 5-deoxy-glucuronate isomerase: AAur_1995.
  4-Hydroxybenzoate <=> 3,4-Dihydroxybenzoate. 4-Hydroxybenzoate + Oxygen + NADPH + H+ <=> 3,4-Dihydroxybenzoate + NADP+ + H2O (R01298, EC 1.14.13.2). Catalysed by p-hydroxybenzoate 3-monooxygenase: pobA (AAur_3979).
  2-Polyprenyl-6-methoxy-1,4-benzoquinone <=> 2-Polyprenyl-3-methyl-6-methoxy-1,4-benzoquinone. 2-Polyprenyl-6-methoxy-1,4-benzoquinone + S-Adenosyl-L-methionine <=> 2-Polyprenyl-3-methyl-6-methoxy-1,4-benzoquinone + S-Adenosyl-L-homocysteine (R08774). Catalysed by demethylmenaquinone methyltransferase / 2-methoxy-6-polyprenyl-1,4-benzoquinol methylase: AAur_3102.
  Links Ubiquinol and Ubiquinone. 2 Ubiquinol + Oxygen + 4 H+ <=> 2 Ubiquinone + 2 H2O + 4 H+ (R11325, EC 7.1.1.7). Catalysed by cytochrome bd ubiquinol oxidase subunit I: AAur_1768; cytochrome bd ubiquinol oxidase subunit II: cydB (AAur_1769).
  L-Homocysteine <=> L-Methionine. S-Methyl-L-methionine + L-Homocysteine <=> 2 L-Methionine (R11063, EC 2.1.1.10). Catalysed by homocysteine S-methyltransferase: mmuM (AAur_3089).
  meso-2,6-Diaminoheptanedioate <=> UDP-N-acetylmuramoyl-L-alanyl-gamma-D-glutamyl-meso-2,6-diaminopimelate. ATP + UDP-N-acetylmuramoyl-L-alanyl-D-glutamate + meso-2,6-Diaminoheptanedioate <=> ADP + Orthophosphate + UDP-N-acetylmuramoyl-L-alanyl-gamma-D-glutamyl-meso-2,6-diaminopimelate (R02788, EC 6.3.2.13). Catalysed by UDP-N-acetylmuramoyl-L-alanyl-D-glutamate--2,6-diaminopimelate ligase: murE (AAur_1705).
  UDP-N-acetylmuramoyl-L-alanyl-gamma-D-glutamyl-meso-2,6-diaminopimelate <=> UDP-N-acetylmuramoyl-L-alanyl-D-glutamyl-6-carboxy-L-lysyl-D-alanyl-D-alanine. ATP + UDP-N-acetylmuramoyl-L-alanyl-gamma-D-glutamyl-meso-2,6-diaminopimelate + D-Alanyl-D-alanine <=> ADP + Orthophosphate + UDP-N-acetylmuramoyl-L-alanyl-D-glutamyl-6-carboxy-L-lysyl-D-alanyl-D-alanine (R04617, EC 6.3.2.10). Catalysed by UDP-N-acetylmuramoyl-tripeptide--D-alanyl-D-alanine ligase: murF (AAur_1706).
  UDP-N-acetylmuramoyl-L-alanyl-D-glutamyl-6-carboxy-L-lysyl-D-alanyl-D-alanine <=> Undecaprenyl-diphospho-N-acetylmuramoyl-L-alanyl-D-glutamyl-meso-2,6-diaminopimeloyl-D-alanyl-D-alanine. UDP-N-acetylmuramoyl-L-alanyl-D-glutamyl-6-carboxy-L-lysyl-D-alanyl-D-alanine + di-trans,poly-cis-Undecaprenyl phosphate <=> UMP + Undecaprenyl-diphospho-N-acetylmuramoyl-L-alanyl-D-glutamyl-meso-2,6-diaminopimeloyl-D-alanyl-D-alanine (R05630, EC 2.7.8.13). Catalysed by phospho-N-acetylmuramoyl-pentapeptide-transferase: mraY (AAur_1707).
  Undecaprenyl-diphospho-N-acetylmuramoyl-L-alanyl-D-glutamyl-meso-2,6-diaminopimeloyl-D-alanyl-D-alanine <=> Undecaprenyl-diphospho-N-acetylmuramoyl-(N-acetylglucosamine)-L-alanyl-D-glutamyl-meso-2,6-diaminopimeloyl-D-alanyl-D-alanine. Undecaprenyl-diphospho-N-acetylmuramoyl-L-alanyl-D-glutamyl-meso-2,6-diaminopimeloyl-D-alanyl-D-alanine + UDP-N-acetyl-alpha-D-glucosamine <=> Undecaprenyl-diphospho-N-acetylmuramoyl-(N-acetylglucosamine)-L-alanyl-D-glutamyl-meso-2,6-diaminopimeloyl-D-alanyl-D-alanine + UDP (R05032, EC 2.4.1.227). Catalysed by UDP-N-acetylglucosamine--N-acetylmuramyl-(pentapeptide) pyrophosphoryl-undecaprenol N-acetylglucosamine transferase: murG (AAur_1710).
  Sucrose <=> D-Glucose + D-Fructose. Sucrose + H2O <=> D-Fructose + D-Glucose (R00801, EC 3.2.1.20, 3.2.1.26). Catalysed by alpha-glucosidase: AAur_0917, AAur_0921, AAur_3011, AAur_4183; beta-fructofuranosidase: AAur_0947, AAur_1958, AAur_3119.
  D-Glucose <=> Sucrose. D-Glucose + Levan <=> Sucrose + Levan (R05140, EC 2.4.1.10). Catalysed by levansucrase: sacB (AAur_1402).
  alpha,alpha-Trehalose <=> D-Glucose. alpha,alpha-Trehalose + Orthophosphate <=> D-Glucose + beta-D-Glucose 1-phosphate (R02727, EC 2.4.1.64). Catalysed by alpha,alpha-trehalose phosphorylase: AAur_0306.
  UDP-glucose <=> alpha,alpha'-Trehalose 6-phosphate. UDP-glucose + alpha-D-Glucose 6-phosphate <=> UDP + alpha,alpha'-Trehalose 6-phosphate (R02737, EC 2.4.1.15). Catalysed by trehalose 6-phosphate synthase: otsA (AAur_0931).
  alpha,alpha'-Trehalose 6-phosphate <=> alpha,alpha-Trehalose. alpha,alpha'-Trehalose 6-phosphate + H2O <=> alpha,alpha-Trehalose + Orthophosphate (R02778, EC 3.1.3.12). Catalysed by trehalose 6-phosphate phosphatase: otsB (AAur_0930).
  Cellobiose <=> D-Glucose. Cellobiose + H2O <=> 2 D-Glucose (R00306, EC 3.2.1.21). Catalysed by beta-glucosidase: AAur_0658, AAur_1900, AAur_pTC20157; beta-glucosidase: bglA.
  Cellodextrin <=> Cellobiose. Cellodextrin + (n-2) H2O <=> (n-2) D-Glucose + Cellobiose (R02887, EC 3.2.1.21). Catalysed by beta-glucosidase: AAur_0658, AAur_1900, AAur_pTC20157; beta-glucosidase: bglA.
  beta-D-Glucoside <=> D-Glucose. beta-D-Glucoside + H2O <=> D-Glucose + ROH (R03527, EC 3.2.1.21). Catalysed by beta-glucosidase: AAur_0658, AAur_1900, AAur_pTC20157; beta-glucosidase: bglA.
  D-Glucuronolactone <=> D-Glucarate. D-Glucuronolactone + NAD+ + 2 H2O <=> D-Glucarate + NADH + H+ (R02957, EC 1.2.1.3). Catalysed by aldehyde dehydrogenase (NAD+): AAur_0581, AAur_0746, AAur_1925, AAur_3070, AAur_4011, AAur_pTC20215.
  5-Dehydro-4-deoxy-D-glucarate <=> 2,5-Dioxopentanoate. 5-Dehydro-4-deoxy-D-glucarate <=> 2,5-Dioxopentanoate + H2O + CO2 (R02279, EC 4.2.1.41). Catalysed by 5-dehydro-4-deoxyglucarate dehydratase: AAur_3319.
  2,5-Dioxopentanoate <=> 2-Oxoglutarate. 2,5-Dioxopentanoate + NAD+ + H2O <=> 2-Oxoglutarate + NADH + H+ (R11768, EC 1.2.1.-). Catalysed by alpha-ketoglutaric semialdehyde dehydrogenase: AAur_1075.
  L-Xylulose <=> L-Xylulose 1-phosphate. ATP + L-Xylulose <=> ADP + L-Xylulose 1-phosphate (R01902, EC 2.7.1.5). Catalysed by rhamnulokinase: rhaB (AAur_3717).
  L-Arabinose <=> L-Ribulose (R01761, EC 5.3.1.4). Catalysed by L-arabinose isomerase: araA (AAur_3711).
  O-Succinyl-L-homoserine <=> 2-Oxobutanoate. O-Succinyl-L-homoserine + H2O <=> 2-Oxobutanoate + Succinate + Ammonia (R00999, EC 2.5.1.48). Catalysed by cystathionine gamma-synthase: metB.
  O-Succinyl-L-homoserine <=> L-Homocysteine. O-Succinyl-L-homoserine + Hydrogen sulfide <=> L-Homocysteine + Succinate (R01288, EC 2.5.1.48, 2.5.1.-). Catalysed by cystathionine gamma-synthase: metB; O-succinylhomoserine sulfhydrylase: metB (AAur_3664).
  Indole-3-acetaldehyde <=> Indole-3-acetate. Indole-3-acetaldehyde + NAD+ + H2O <=> Indole-3-acetate + NADH + H+ (R02678, EC 1.2.1.3). Catalysed by aldehyde dehydrogenase (NAD+): AAur_0581, AAur_0746, AAur_1925, AAur_3070, AAur_4011, AAur_pTC20215.
  (Indol-3-yl)acetamide <=> Indole-3-acetate. (Indol-3-yl)acetamide + H2O <=> Indole-3-acetate + Ammonia (R03096, EC 3.5.1.4). Catalysed by amidase: AAur_0853, AAur_3573, amdA.
  (Indol-3-yl)acetamide <=> 3-Indoleacetonitrile. (Indol-3-yl)acetamide <=> 3-Indoleacetonitrile + H2O (R04020, EC 4.2.1.84). Catalysed by nitrile hydratase subunit alpha: nthA (AAur_pTC20146); nitrile hydratase subunit beta: nthB (AAur_pTC20147).
  3-Indoleacetonitrile <=> Indole-3-acetate. 3-Indoleacetonitrile + 2 H2O <=> Indole-3-acetate + Ammonia (R03093, EC 3.5.5.1). Catalysed by nitrilase: AAur_0337.
  Phenylacetyl-CoA <=> Phenylacetic acid. Phenylacetyl-CoA + H2O <=> Phenylacetic acid + CoA (R09840, EC 3.1.2.-). Catalysed by acyl-CoA thioesterase: paaD (AAur_3243).
  3-Oxoadipyl-CoA <=> 3-Oxoadipate. Succinyl-CoA + 3-Oxoadipate <=> Succinate + 3-Oxoadipyl-CoA (R02990, EC 2.8.3.6). Catalysed by 3-oxoadipate CoA-transferase, alpha subunit: AAur_4038; 3-oxoadipate CoA-transferase, beta subunit: AAur_4037.
  L-Formylkynurenine <=> Formylanthranilate. L-Formylkynurenine + H2O <=> Formylanthranilate + L-Alanine (R03936, EC 3.7.1.3). Catalysed by kynureninase: AAur_2057.
  Anthranilate <=> L-Kynurenine. L-Kynurenine + H2O <=> Anthranilate + L-Alanine (R00987, EC 3.7.1.3). Catalysed by kynureninase: AAur_2057.
  3-Hydroxyanthranilate <=> Cinnavalininate. 2 3-Hydroxyanthranilate + 4 Oxygen <=> Cinnavalininate + 2 Superoxide + 2 Hydrogen peroxide + 2 H+ (R02670, EC 1.11.1.6). Catalysed by catalase: AAur_1864, AAur_3059.
  Nicotinate D-ribonucleotide <=> Nicotinate. Nicotinate D-ribonucleotide + Diphosphate + ADP + Orthophosphate <=> Nicotinate + 5-Phospho-alpha-D-ribose 1-diphosphate + ATP + H2O + H+ (R01724, EC 6.3.4.21). Catalysed by nicotinate phosphoribosyltransferase: AAur_2575.
  Nicotinate <=> Nicotinamide. Nicotinamide + H2O <=> Nicotinate + Ammonia (R01268, EC 3.5.1.19). Catalysed by nicotinamidase/pyrazinamidase: AAur_2576.
  Nicotinate D-ribonucleotide <=> Deamino-NAD+. Deamino-NAD+ + H2O <=> AMP + Nicotinate D-ribonucleotide (R03004, EC 3.6.1.22). Catalysed by NAD+ diphosphatase: AAur_2737.
  Nicotinate D-ribonucleotide <=> Nicotinate D-ribonucleoside. Nicotinate D-ribonucleotide + H2O <=> Nicotinate D-ribonucleoside + Orthophosphate (R03346, EC 3.1.3.5). Catalysed by 5'-nucleotidase: AAur_0843, AAur_pTC10244; 5'-nucleotidase: AAur_0551.
  Nicotinate D-ribonucleoside <=> Nicotinate. Nicotinate D-ribonucleoside + Orthophosphate <=> Nicotinate + alpha-D-Ribose 1-phosphate + H+ (R02295, EC 2.4.2.1). Catalysed by purine-nucleoside phosphorylase: AAur_1403.
  NAD+ <=> NADP+. ATP + NAD+ <=> ADP + NADP+ (R00104, EC 2.7.1.23). Catalysed by NAD+ kinase: ppnK (AAur_1653).
  NAD+ <=> NADP+. NADPH + NAD+ + H+ <=> NADP+ + NADH + H+ (R13176, EC 7.1.1.1). Catalysed by proton-translocating NAD(P)+ transhydrogenase subunit beta: AAur_4018.
  dGDP <=> dGTP. dGTP + Pyruvate <=> dGDP + Phosphoenolpyruvate (R01858, EC 2.7.1.40). Catalysed by pyruvate kinase: pyk.
  dGDP <=> dGMP. ATP + dGMP <=> ADP + dGDP (R02090, EC 2.7.4.8). Catalysed by guanylate kinase: AAur_2262.
  dCDP <=> dCMP. ATP + dCMP <=> ADP + dCDP (R01665, EC 2.7.4.25). Catalysed by CMP/dCMP kinase: cmk.
  Links Enzyme N6-(lipoyl)lysine + 4-Methyl-2-oxopentanoate and [Dihydrolipoyllysine-residue (2-methylpropanoyl)transferase] S-(3-methylbutanoyl)dihydrolipoyllysine. 4-Methyl-2-oxopentanoate + Enzyme N6-(lipoyl)lysine <=> [Dihydrolipoyllysine-residue (2-methylpropanoyl)transferase] S-(3-methylbutanoyl)dihydrolipoyllysine + CO2 (R01702, EC 1.2.4.4). Catalysed by 2-oxoisovalerate dehydrogenase E1 component subunit alpha: AAur_1521, AAur_2538, AAur_3893; 2-oxoisovalerate dehydrogenase E1 component subunit beta: AAur_1522, AAur_2539, AAur_3155, AAur_3892.
  L-Alanine <=> Pyruvate. L-Alanine + NAD+ + H2O <=> Pyruvate + Ammonia + NADH + H+ (R00396, EC 1.4.1.1). Catalysed by alanine dehydrogenase: ald (AAur_3870), ald (AAur_pTC10072), ald (AAur_pTC20204).
  L-Alanine <=> D-Alanine (R00401, EC 5.1.1.1). Catalysed by alanine racemase: alr (AAur_1219), alr (AAur_2887).
  2,3-Dihydroxytoluene <=> 2-Hydroxy-6-keto-2,4-heptadienoate. 2,3-Dihydroxytoluene + Oxygen <=> 2-Hydroxy-6-keto-2,4-heptadienoate (R04089, EC 1.13.11.2). Catalysed by catechol 2,3-dioxygenase: AAur_2454.
  4-Guanidinobutanamide <=> 4-Guanidinobutanoate. 4-Guanidinobutanamide + H2O <=> 4-Guanidinobutanoate + Ammonia (R03180, EC 3.5.1.4). Catalysed by amidase: AAur_0853, AAur_3573, amdA.
  Indole <=> L-Tryptophan. L-Serine + Indole <=> L-Tryptophan + H2O (R00674, EC 4.2.1.20). Catalysed by tryptophan synthase alpha chain: trpA; tryptophan synthase beta chain: trpB.
  3-Dehydroshikimate <=> Shikimate. Shikimate + NAD+ <=> 3-Dehydroshikimate + NADH + H+ (R06847, EC 1.1.1.24). Catalysed by quinate/shikimate dehydrogenase (NAD+): aroE (AAur_4046).
  Pyridoxamine phosphate <=> Pyridoxamine. ATP + Pyridoxamine <=> ADP + Pyridoxamine phosphate (R02493, EC 2.7.1.35). Catalysed by pyridoxine kinase: AAur_0727.
  D-Gluconic acid <=> D-Glucono-1,5-lactone. D-Glucono-1,5-lactone + H2O <=> D-Gluconic acid (R01519, EC 3.1.1.17). Catalysed by gluconolactonase: gnl.
  D-Gluconic acid <=> 6-Phospho-D-gluconate. ATP + D-Gluconic acid <=> ADP + 6-Phospho-D-gluconate (R01737, EC 2.7.1.12). Catalysed by gluconokinase: aroK (AAur_0530), aroK (AAur_2721).
  O-Phospho-L-serine <=> L-Cysteine. O-Phospho-L-serine + Hydrogen sulfide <=> L-Cysteine + Orthophosphate (R07274, EC 2.5.1.47). Catalysed by cysteine synthase: cysK, AAur_2628, AAur_pTC20181.
  Thiamine <=> 5-(2-Hydroxyethyl)-4-methylthiazole + 4-Amino-5-hydroxymethyl-2-methylpyrimidine. Thiamine + H2O <=> 4-Amino-5-hydroxymethyl-2-methylpyrimidine + 5-(2-Hydroxyethyl)-4-methylthiazole + H+ (R02133, EC 3.5.99.2). Catalysed by thiaminase (transcriptional activator TenA): AAur_0504.
  4-Amino-5-aminomethyl-2-methylpyrimidine <=> 4-Amino-5-hydroxymethyl-2-methylpyrimidine. 4-Amino-5-aminomethyl-2-methylpyrimidine + H2O <=> 4-Amino-5-hydroxymethyl-2-methylpyrimidine + Ammonia (R09993, EC 3.5.99.2). Catalysed by thiaminase (transcriptional activator TenA): AAur_0504.
  Thymine <=> Thymidine. Thymidine + Orthophosphate <=> Thymine + 2-Deoxy-D-ribose 1-phosphate (R01570, EC 2.4.2.4). Catalysed by thymidine phosphorylase: AAur_1258.
  Thymidine <=> dTMP. ATP + Thymidine <=> ADP + dTMP (R01567, EC 2.7.1.21). Catalysed by thymidine kinase: tdk (AAur_1778).
  dTTP <=> dTMP. dTTP + H2O <=> dTMP + Diphosphate (R11323, EC 3.6.1.-). Catalysed by nucleoside triphosphate pyrophosphatase: maf.
  Thymidine <=> dTMP. dTMP + H2O <=> Thymidine + Orthophosphate (R01569, EC 3.1.3.5). Catalysed by 5'-nucleotidase: AAur_0843, AAur_pTC10244; 5'-nucleotidase: AAur_0551.
  7,8-Diaminononanoate <=> 8-Amino-7-(carboxyamino)nonanoate. 7,8-Diaminononanoate + CO2 <=> 8-Amino-7-(carboxyamino)nonanoate (R12933, EC 6.3.3.3). Catalysed by dethiobiotin synthetase: bioD.
  3-Oxopimeloyl-CoA <=> Glutaryl-CoA. 3-Oxopimeloyl-CoA + CoA <=> Glutaryl-CoA + Acetyl-CoA (R05586, EC 2.3.1.16). Catalysed by acetyl-CoA acyltransferase: AAur_1796.
  Biotin <=> Biotinyl-5'-AMP. ATP + Biotin <=> Diphosphate + Biotinyl-5'-AMP (R01074, EC 6.3.4.15). Catalysed by BirA family transcriptional regulator, biotin operon repressor / biotin---[acetyl-CoA-carboxylase] ligase: AAur_1420.
  Biotinyl-5'-AMP <=> Holo-[carboxylase]. Biotinyl-5'-AMP + Apo-[carboxylase] <=> AMP + Holo-[carboxylase] (R05145, EC 6.3.4.15). Catalysed by BirA family transcriptional regulator, biotin operon repressor / biotin---[acetyl-CoA-carboxylase] ligase: AAur_1420.
  (S)-Allantoin <=> (R)(-)-Allantoin (R03925, EC 5.1.99.3). Catalysed by allantoin racemase: hyuE (AAur_3389).
  (S)-Ureidoglycine <=> (S)-Ureidoglycolate. (S)-Ureidoglycine + H2O <=> (S)-Ureidoglycolate + Ammonia (R05554, EC 3.5.3.26). Catalysed by (S)-ureidoglycine aminohydrolase: AAur_3409.
  Urea <=> Urea-1-carboxylate. ATP + Urea + HCO3- <=> ADP + Orthophosphate + Urea-1-carboxylate (R00774, EC 6.3.4.6). Catalysed by urea/guanidine carboxylase: uca (AAur_0187).
  Urea-1-carboxylate <=> CO2. Urea-1-carboxylate + H2O <=> 2 CO2 + 2 Ammonia (R00005, EC 3.5.1.54). Catalysed by allophanate hydrolase: atzF (AAur_0186).
  Urea <=> HCO3-. Urea + 2 H2O <=> HCO3- + 2 Ammonia (R13420, EC 3.5.1.5). Catalysed by urease subunit alpha: ureC (AAur_0216); urease subunit beta: ureB (AAur_0215); urease subunit gamma: ureA (AAur_0214).
  HCO3- <=> CO2. HCO3- + H+ <=> CO2 + H2O (R10092, EC 4.2.1.1). Catalysed by carbonic anhydrase: AAur_1300, AAur_3421.
  ADP-glucose <=> alpha-Maltose 1-phosphate. ADP-glucose + D-Glucose 1-phosphate <=> ADP + alpha-Maltose 1-phosphate (R11530, EC 2.4.1.342). Catalysed by alpha-maltose-1-phosphate synthase: glgA (AAur_2137).
  alpha-Maltose 1-phosphate <=> Amylose. alpha-Maltose 1-phosphate + Amylose(n) <=> Orthophosphate + Amylose(n+2) (R09994, EC 2.4.99.16). Catalysed by starch synthase (maltosyl-transferring): AAur_0908.
  Starch <=> Dextrin. Starch <=> Dextrin + Maltose (R02112, EC 3.2.1.1). Catalysed by maltose alpha-D-glucosyltransferase / alpha-amylase: treS (AAur_0909).
  Maltodextrin <=> Maltose. Maltodextrin + H2O <=> Maltose (R11262, EC 3.2.1.1). Catalysed by maltose alpha-D-glucosyltransferase / alpha-amylase: treS.
  Maltose <=> D-Glucose. Maltose + H2O <=> 2 D-Glucose (R00028, EC 3.2.1.20). Catalysed by alpha-glucosidase: AAur_0917, AAur_0921, AAur_3011, AAur_4183.
  Maltose <=> alpha,alpha-Trehalose (R01557, EC 5.4.99.16). Catalysed by maltose alpha-D-glucosyltransferase / alpha-amylase: treS.
  4a-Hydroxytetrahydrobiopterin <=> Dihydrobiopterin. 4a-Hydroxytetrahydrobiopterin <=> Dihydrobiopterin + H2O (R04734, EC 4.2.1.96). Catalysed by 4a-hydroxytetrahydrobiopterin dehydratase: AAur_2761.
  Tetrahydrobiopterin <=> 7,8-Dihydrobiopterin. Tetrahydrobiopterin + NADP+ <=> 7,8-Dihydrobiopterin + NADPH + H+ (R11765, EC 1.5.1.3). Catalysed by dihydrofolate reductase: folA.
  Naringenin <=> Naringenin 7-O-beta-D-glucoside. Naringenin 7-O-beta-D-glucoside + H2O <=> Naringenin + beta-D-Glucose (R13081, EC 3.2.1.21). Catalysed by beta-glucosidase: AAur_0658, AAur_1900, AAur_pTC20157; beta-glucosidase: bglA.
  Tyramine <=> 4-Hydroxyphenylacetaldehyde. Tyramine + H2O + Oxygen <=> 4-Hydroxyphenylacetaldehyde + Ammonia + Hydrogen peroxide (R02382, EC 1.4.3.21). Catalysed by primary-amine oxidase: AAur_0579, maoII, AAur_pTC20082, AAur_pTC20192.
  L-2,4-Diaminobutanoate <=> 1,3-Diaminopropane. L-2,4-Diaminobutanoate <=> 1,3-Diaminopropane + CO2 (R07650, EC 4.1.1.86). Catalysed by L-2,4-diaminobutyrate decarboxylase: AAur_0266.
  1,3-Diaminopropane <=> 3-Aminopropanal. 1,3-Diaminopropane + Oxygen + H2O <=> 3-Aminopropanal + Ammonia + Hydrogen peroxide (R03139, EC 1.4.3.21). Catalysed by primary-amine oxidase: AAur_0579, maoII, AAur_pTC20082, AAur_pTC20192.
  (S)-4-Hydroxymandelonitrile <=> Dhurrin. Dhurrin + H2O <=> (S)-4-Hydroxymandelonitrile + beta-D-Glucose (R10035, EC 3.2.1.21). Catalysed by beta-glucosidase: AAur_0658, AAur_1900, AAur_pTC20157; beta-glucosidase: bglA.
  Galactosylceramide <=> GM4. Galactosylceramide + N-Acetylneuraminate <=> GM4 + H2O (R04018, EC 3.2.1.18). Catalysed by sialidase-1: AAur_0636, AAur_3540.
  Galactosylceramide <=> Sulfatide. Sulfatide + H2O <=> Galactosylceramide + Sulfate (R04856, EC 3.1.6.1). Catalysed by arylsulfatase: AAur_1732.
  Reduced FMN <=> FMN. Reduced FMN + NADP+ <=> FMN + NADPH + H+ (R05706, EC 1.5.1.38). Catalysed by FMN reductase: AAur_4144.
  2-Hydroxyhepta-2,4-dienedioate <=> 2,4-Dihydroxyhept-2-enedioate. 2-Hydroxyhepta-2,4-dienedioate + H2O <=> 2,4-Dihydroxyhept-2-enedioate (R06897, EC 4.2.1.-). Catalysed by 2-oxo-hept-3-ene-1,7-dioate hydratase: hpaH (AAur_3913), AAur_pTC20093.
  2-Oxohept-3-enedioate <=> 2,4-Dihydroxyhept-2-enedioate. 2-Oxohept-3-enedioate + H2O <=> 2,4-Dihydroxyhept-2-enedioate (R04132, EC 4.2.1.-). Catalysed by 2-oxo-hept-3-ene-1,7-dioate hydratase: hpaH, AAur_pTC20093.
  L-Ribulose 5-phosphate <=> L-Ribulose. ATP + L-Ribulose <=> ADP + L-Ribulose 5-phosphate (R02439, EC 2.7.1.16). Catalysed by L-ribulokinase: araB.
  Formaldehyde <=> Formate. Formaldehyde + NAD+ + H2O <=> Formate + NADH + H+ (R00604, EC 1.2.1.46). Catalysed by glutathione-independent formaldehyde dehydrogenase: fdhA (AAur_0480), fdhA (AAur_1867).
  S-(Hydroxymethyl)glutathione <=> S-Formylglutathione. S-(Hydroxymethyl)glutathione + NAD+ <=> S-Formylglutathione + NADH + H+ (R06983, EC 1.1.1.284). Catalysed by S-(hydroxymethyl)glutathione dehydrogenase / alcohol dehydrogenase: AAur_pTC10058, AAur_pTC20218.
  5,6,7,8-Tetrahydromethanopterin + Formaldehyde <=> 5,10-Methylenetetrahydromethanopterin. 5,6,7,8-Tetrahydromethanopterin + Formaldehyde <=> 5,10-Methylenetetrahydromethanopterin + H2O (R08058, EC 4.2.1.147). Catalysed by 5,6,7,8-tetrahydromethanopterin hydro-lyase: AAur_0648.
  Dopamine <=> 3,4-Dihydroxyphenylacetaldehyde. Dopamine + H2O + Oxygen <=> 3,4-Dihydroxyphenylacetaldehyde + Ammonia + Hydrogen peroxide (R04300, EC 1.4.3.21). Catalysed by primary-amine oxidase: AAur_0579, maoII, AAur_pTC20082, AAur_pTC20192.
  Dopamine <=> 3-Methoxytyramine. S-Adenosyl-L-methionine + Dopamine <=> S-Adenosyl-L-homocysteine + 3-Methoxytyramine (R04301, EC 2.1.1.6). Catalysed by catechol O-methyltransferase: AAur_0375.
  Homovanillate <=> 3,4-Dihydroxyphenylacetate. S-Adenosyl-L-methionine + 3,4-Dihydroxyphenylacetate <=> S-Adenosyl-L-homocysteine + Homovanillate (R03304, EC 2.1.1.6). Catalysed by catechol O-methyltransferase: AAur_0375.
  5-Oxoproline <=> L-Glutamate. ATP + 5-Oxoproline + 2 H2O <=> ADP + Orthophosphate + L-Glutamate (R00251, EC 3.5.2.9). Catalysed by 5-oxoprolinase (ATP-hydrolysing) subunit A: AAur_0051, AAur_0364, AAur_3905.
  Propanoate <=> Propanoyl-CoA. ATP + Propanoate + CoA <=> AMP + Diphosphate + Propanoyl-CoA (R00925, EC 6.2.1.1, 6.2.1.17). Catalysed by acetyl-CoA synthetase: AAur_0509, acsA; propionyl-CoA synthetase: prpE (AAur_pTC20154).
  D-Tagatose 6-phosphate <=> D-Tagatose 1,6-bisphosphate. D-Tagatose 6-phosphate + ATP <=> D-Tagatose 1,6-bisphosphate + ADP (R03236, EC 2.7.1.11). Catalysed by ATP-dependent phosphofructokinase / diphosphate-dependent phosphofructokinase: pfkA.
  D-Tagatose 1,6-bisphosphate <=> D-Glyceraldehyde 3-phosphate. D-Tagatose 1,6-bisphosphate <=> Glycerone phosphate + D-Glyceraldehyde 3-phosphate (R01069, EC 4.1.2.40). Catalysed by tagatose 1,6-diphosphate aldolase GatY/KbaY: AAur_0257.
  myo-Inositol 4-phosphate <=> myo-Inositol. myo-Inositol 4-phosphate + H2O <=> myo-Inositol + Orthophosphate (R01186, EC 3.1.3.25). Catalysed by myo-inositol-1(or 4)-monophosphatase: AAur_1040, suhB.
  Glycerone <=> Glycerone phosphate. Phosphoenolpyruvate + Glycerone <=> Pyruvate + Glycerone phosphate (R01012, EC 2.7.1.121). Catalysed by phosphoenolpyruvate---glycerone phosphotransferase subunit DhaK: dhaK (AAur_0173); phosphoenolpyruvate---glycerone phosphotransferase subunit DhaL: dhaK2 (AAur_0174); phosphoenolpyruvate---glycerone phosphotransferase subunit DhaM: AAur_0175.
  Agmatine <=> N-Carbamoylputrescine. Agmatine + H2O <=> N-Carbamoylputrescine + Ammonia (R01416, EC 3.5.3.12). Catalysed by agmatine deiminase: AAur_0974, AAur_3574.
  Putrescine <=> 4-Aminobutyraldehyde. Putrescine + Oxygen + H2O <=> 4-Aminobutyraldehyde + Ammonia + Hydrogen peroxide (R01151, EC 1.4.3.10). Catalysed by putrescine oxidase: puo (AAur_0043).
  4-Aminobutyraldehyde <=> 4-Aminobutanoate. 4-Aminobutyraldehyde + NADP+ + H2O <=> 4-Aminobutanoate + NADPH + H+ (R01986, EC 1.2.1.3). Catalysed by aldehyde dehydrogenase (NAD+): AAur_0581, AAur_0746, AAur_1925, AAur_3070, AAur_4011, AAur_pTC20215.
  4-Aminobutyraldehyde <=> 4-Aminobutanoate. 4-Aminobutyraldehyde + NAD+ + H2O <=> 4-Aminobutanoate + NADH + H+ (R02549, EC 1.2.1.19, 1.2.1.3). Catalysed by aldehyde dehydrogenase (NAD+): AAur_0581, AAur_0746, AAur_1925, AAur_3070, AAur_4011, AAur_pTC20215.
  N-Methylputrescine <=> 1-Methylpyrrolinium. N-Methylputrescine + Oxygen + H+ <=> 1-Methylpyrrolinium + Hydrogen peroxide + Ammonia (R04027, EC 1.4.3.21). Catalysed by primary-amine oxidase: AAur_0579, maoII, AAur_pTC20082, AAur_pTC20192.
  L-Adrenaline <=> L-Metanephrine. S-Adenosyl-L-methionine + L-Adrenaline <=> S-Adenosyl-L-homocysteine + L-Metanephrine (R02920, EC 2.1.1.6). Catalysed by catechol O-methyltransferase: AAur_0375.
  3,4-Dihydroxymandelaldehyde <=> 3,4-Dihydroxyphenylethyleneglycol. 3,4-Dihydroxyphenylethyleneglycol + NAD+ <=> 3,4-Dihydroxymandelaldehyde + NADH + H+ (R04880, EC 1.1.1.1). Catalysed by S-(hydroxymethyl)glutathione dehydrogenase / alcohol dehydrogenase: AAur_pTC10058, AAur_pTC20218; alcohol dehydrogenase, propanol-preferring: adhT, adhA.
  3,4-Dihydroxyphenylethyleneglycol <=> 3-Methoxy-4-hydroxyphenylethyleneglycol. S-Adenosyl-L-methionine + 3,4-Dihydroxyphenylethyleneglycol <=> S-Adenosyl-L-homocysteine + 3-Methoxy-4-hydroxyphenylethyleneglycol (R04881, EC 2.1.1.6). Catalysed by catechol O-methyltransferase: AAur_0375.
  3,4-Dihydroxymandelate <=> 3-Methoxy-4-hydroxymandelate. S-Adenosyl-L-methionine + 3,4-Dihydroxymandelate <=> S-Adenosyl-L-homocysteine + 3-Methoxy-4-hydroxymandelate (R04887, EC 2.1.1.6). Catalysed by catechol O-methyltransferase: AAur_0375.
  L-Noradrenaline <=> L-Normetanephrine. S-Adenosyl-L-methionine + L-Noradrenaline <=> S-Adenosyl-L-homocysteine + L-Normetanephrine (R02534, EC 2.1.1.6). Catalysed by catechol O-methyltransferase: AAur_0375.
  Creatine <=> Sarcosine. Creatine + H2O <=> Sarcosine + Urea (R01566, EC 3.5.3.3). Catalysed by creatinase: AAur_3822.
  Creatinine <=> Creatine. Creatinine + H2O <=> Creatine (R01884, EC 3.5.2.10). Catalysed by creatinine amidohydrolase: AAur_pTC10048, AAur_pTC20179.
  Creatinine <=> N-Methylhydantoin. Creatinine + H2O <=> N-Methylhydantoin + Ammonia (R02922, EC 3.5.4.21). Catalysed by cytosine/creatinine deaminase: AAur_1110.
  L-Glutamate 5-semialdehyde <=> L-Glutamate. L-Glutamate 5-semialdehyde + NAD+ + H2O <=> L-Glutamate + NADH + H+ (R00245, EC 1.2.1.88). Catalysed by RHH-type transcriptional regulator, proline utilization regulon repressor / proline dehydrogenase / delta 1-pyrroline-5-carboxylate dehydrogenase: AAur_0671.
  Parapyruvate <=> Pyruvate. Parapyruvate <=> 2 Pyruvate (R00008, EC 4.1.3.17). Catalysed by 4-hydroxy-4-methyl-2-oxoglutarate aldolase: AAur_0740, AAur_3908.
  D-Galactose <=> D-Tagatose (R13545, EC 5.3.1.4). Catalysed by L-arabinose isomerase: araA.
  UDP-L-arabinose <=> UDP-L-arabinofuranose (R09009, EC 5.4.99.9). Catalysed by UDP-galactopyranose mutase: glf.
  Arabinan <=> L-Arabinose. Arabinan + H2O <=> Arabinan + L-Arabinose (R01762, EC 3.2.1.55). Catalysed by alpha-L-arabinofuranosidase: abfA (AAur_0205), abfA (AAur_0688).
